One subsystem of AGORA2 Bacillus cereus BAG1O 1, a genome-scale metabolic model of Bacillus cereus BAG1O 1, version 2.01: 210 reactions and 132 genes.

1. Demand for ATP, Cytosolic
   ATP + H2O → ADP + H+ + phosphate  (cytosol)

2. DNA replication
   → DNA replication  (cytosol)
   Genes: IC7_RS04530 and unknown gene and IC7_RS06840 and (WP_000981963.1 or IC7_RS12505 or IC7_RS22795 or WP_000982022.1) and IC7_RS12585 and unknown gene and (WP_000375161.1 or IC7_RS05500) and (WP_001282858.1 or IC7_RS12610) and (IC7_RS12605 or WP_000435984.1) and IC7_RS00120 and IC7_RS08165 and IC7_RS08040 and (IC7_RS25250 or IC7_RS12590) and IC7_RS05505 and (WP_002094784.1 or IC7_RS04350 or WP_001286970.1) and IC7_RS13820 and (IC7_RS19715 or IC7_RS23960 or IC7_RS03770 or IC7_RS30665) and IC7_RS13815 and (WP_000528227.1 or IC7_RS06700) and IC7_RS04425 and IC7_RS00075 and IC7_RS02895 and IC7_RS02900

3. Protein biosynthesis
   → Protein biosynthesis  (cytosol)
   Genes: IC7_RS12845 and IC7_RS08430 and (IC7_RS10495 or IC7_RS08445) and (IC7_RS24000 or IC7_RS08030) and IC7_RS08015 and IC7_RS12915 and unknown gene and IC7_RS07415 and (IC7_RS00290 or WP_000650514.1) and IC7_RS07955 and IC7_RS12870 and IC7_RS00040 and IC7_RS12510 and IC7_RS12850 and IC7_RS07405 and IC7_RS12860 and IC7_RS12580 and IC7_RS13885 and IC7_RS12485 and IC7_RS13890 and (IC7_RS22820 or IC7_RS11970) and IC7_RS12780 and IC7_RS07480 and IC7_RS12940 and IC7_RS06835 and IC7_RS12500 and (IC7_RS07130 or IC7_RS00720) and IC7_RS12810 and IC7_RS04820 and IC7_RS07210 and IC7_RS12840 and unknown gene and IC7_RS12775 and (IC7_RS04520 or WP_000598796.1) and IC7_RS04320 and IC7_RS04475 and IC7_RS12815 and IC7_RS12895 and IC7_RS12755 and IC7_RS12805 and unknown gene and IC7_RS12855 and IC7_RS12795 and IC7_RS04385 and (IC7_RS04680 or IC7_RS22840) and IC7_RS12790 and IC7_RS12825 and IC7_RS12830 and IC7_RS12820 and (IC7_RS01795 or IC7_RS17990) and IC7_RS06560 and IC7_RS12905 and IC7_RS12725 and IC7_RS00360 and IC7_RS00155 and IC7_RS07950 and IC7_RS12865 and IC7_RS08865 and IC7_RS12750 and IC7_RS13880 and IC7_RS04225 and IC7_RS12835 and IC7_RS12785 and IC7_RS04405 and IC7_RS12715 and IC7_RS12665 and IC7_RS12945 and IC7_RS12675 and (IC7_RS22860 or IC7_RS07205) and IC7_RS12800 and IC7_RS07935 and IC7_RS12720 and IC7_RS12770 and IC7_RS12900 and IC7_RS11830 and IC7_RS06770 and IC7_RS08020

4. RNA transcription
   → RNA transcription  (cytosol)
   Genes: (IC7_RS06695 or WP_000764062.1) and IC7_RS19850 and IC7_RS12735 and IC7_RS12740 and IC7_RS04265 and (WP_001146869.1 or IC7_RS04430 or WP_000564269.1) and unknown gene and IC7_RS12450 and IC7_RS12445 and IC7_RS12910 and IC7_RS04390 and unknown gene and (IC7_RS12575 or WP_000728888.1)

Boundary reactions, cytosol, leaves the system: 2-(Hydroxymethyl)phenol; 4-Hydroxy-benzyl alcohol; 5-deoxyribose; 5-Methylthio-D-ribose; S-Adenosyl-4-methylthio-2-oxobutanoate; Hydroquinone; Sodium; Biotin; 5-Deoxyadenosine; teichuronic acid (GlcA + GalNac, 45 repeating unit); [ThiS protein].

Boundary reactions, cytosol, both ways: 4,5-dihydroxy-2,3-pentanedione; Produced biomass; Peptidoglycan polymer (n-1 subunits); Sulfur; Thiocarboxy-[ThiS protein].

Boundary reactions, extracellular space, both ways: 2-Hydroxyphenylacetate; 2-Oxobutanoate; (3,4-dihydroxyphenyl)acetate; 3-Hydroxyphenylacetate; 4-Aminobutanoate; 5-Aminosalicylic Acid (Mesalamine); 5-Fluorouracil; 7-Aminoclonazepam; chenodeoxycholate; L-cysteate(1-); Tyr-194 of apo-glycogenin protein (primer for glycogen synthesis); Acetate; N-Acetyl-5-Aminosalicylic Acid; Acetoacetate; Acetaldehyde; N-acetyl-D-glucosamine; N-Acetylisoniazid; (R)-Acetoin; Adenosine; Adenosylcobalamin; 2-Oxoglutarate; D-alanine; L-alanine; L-alanyl-L-aspartate; L-alanyl-L-glutamine; L-alanyl-L-glutamate; L-alanylglycine; L-alanyl-L-histidine; L-alanyl-L-leucine; L-alanyl-L-threonine; 7-Amino Nitrozepam; L-arabinose; Arbutin; L-arginine; Arsenobetaine; L-asparagine; arsenite; arsenate; L-aspartate; (R)-3-hydroxybutyrate; R R 2 3 Butanediol; Biotin; Butyrate; butanesulfonate; benzoate; Benzamide; calcium(2+); Cadmium; cellobiose; L-cysteinylglycine; Chloramphenicol; Choline; Cholate; Citrate; Chloride; Carbon dioxide; Co2+; crotonobetaine; Cu2+; L-cysteine; Clonazepam; deoxycholic acid; Dextrin; Gemcitabine; 2,2-Difluorodeoxyuridine; glycochenodeoxycholate; 2-deoxy-D-ribose; ethanesulfonate; Ethanol; 5-Fluorocytosine; Fe2+; Fe3+; Ferrichrome; Folate; Formate; D-Fructose; galactitol; D-Glucosamine; gamma-butyrobetaine; glycocholate; D-glucose; D-gluconate; L-glutamine; L-glutamate; Glycine; Glycyl-L-asparagine; Glycyl-L-aspartate; glycine betaine; Glycerol; Glycerol 3-phosphate; Gly-Cys; Glycyl-L-glutamine; Glycyl-L-glutamate; glycogen, structure 2 (glycogenin-1,6-{7[1,4-Glc], 4[1,4-Glc]}); glycogen, structure 4 (glycogenin-1,6-{2[1,4-Glc], [1,4-Glc]}); glycogen, structure 5 (glycogenin-2[1,4-Glc]); Glycylleucine; Glycyl-L-methionine; Glycylphenylalanine; Glycylproline; Glycyl-L-tyrosine; proton; Water; Hydrogen sulfide; hexanesulfonate; Hg2+; L-histidine; Hypoxanthine; L-isoleucine; Isethionic acid; Isoniazid; potassium; Kestose (2 fru, 1 glc inulin-type fructo-oligosaccharide); Kestopentaose (4 fru, 1 glc inulin-type fructo-oligosaccharide); Kestotetraose (3 fru, 1 glc inulin-type fructo-oligosaccharide); D-lactate; L-lactate; L-leucine; L-lysine; Maltose; Maltohexaose; maltotriose; D-Mannose; methanol; D-Methionine; L-methionine; L-methionyl-L-alanine; L-methionine-R-sulfoxide; L-Methionine Sulfoxide; magnesium; Mn2+; D-Mannitol; Molybdate; 3-(n-Morpholino)Propanesulfonic Acid; Menaquinone 7; Menaquinone 8; methanesulfonate; Sodium; Nicotinate; Nitrosochloramphenicol; Ammonium; nickel; NMN; Nitrite; Nitrate; Nitrazepam, Benzalin, Neozepam; O2; Ornithine; Orotate; oxalate(2-).

Boundary reactions, extracellular space, both ways: Lead; L-phenylalanine; Protoheme; hydrogenphosphate; Pimelate; (R)-Pantothenate; Diphosphate; L-proline; Putrescine; Pyruvate; R406; R788 (Fostamatinib); D-ribose; Riboflavin; Salicin; D-glucitol; D-serine; L-serine; sulfate; Spermidine; starch, structure 1 (1,6-{7[1,4-Glc], 4[1,4-Glc]}); starch, structure 2 (1,6-{2[1,4-Glc], [1,4-Glc]}); Succinate; Sucrose; sulfoacetate; Taurine; taurocholate; taurochenodeoxycholate; Taurodeoxycholic acid; Thiamin; L-threonine; Trehalose; L-tryptophan; thiosulfate(2-); L-tyrosine; uracil; Urea; L-valine; Xanthine; Zinc.

Subsystem: Exchange/demand reaction